AGORA2 Escherichia coli KTE64: Arginine and proline metabolism
Organism: Escherichia coli KTE64
44 reactions and 66 genes.

- 1-Pyrroline-4-hydroxy-2-carboxylate + H2O + H+ <-> 2,5-Dioxopentanoate + Ammonium in the cytosol. 1-Pyrroline-4-hydroxy-2-carboxylate aminohydrolase (decyclizing) (EC 3.5.4.22), encoded by A1U1_RS22865. MetaNetX MNXR93752.
- 5-Deoxyadenosine + H2O -> 5-deoxyribose + Adenine in the cytosol. 5-deoxyadenosine nuclosidase, no gene assigned.
- trans-Aconitate + S-Adenosyl-L-methionine -> E-3-carboxy-2-pentenedioate 6-methyl ester + S-Adenosyl-L-homocysteine in the cytosol. Trans-aconitate methyltransferase (EC 2.1.1.144), encoded by A1U1_RS17100 or WP_001286597.1. MetaNetX MNXR441.
- S-Adenosyl-L-methionine + [Myeline basic protein] L-arginine <-> S-Adenosyl-L-homocysteine + H+ + [Myeline basic protein] N(omega)-methyl-L-arginine in the cytosol. S-Adenosyl-L-methionine:[myelin-basic-protein]-arginine N-omega methyltransferase, encoded by WP_001548916.1.
- N(2)-acetyl-L-ornithine + 2-Oxoglutarate <-> 2-acetamido-5-oxopentanoate + L-glutamate in the cytosol. acetylornithine transaminase (EC 2.6.1.11), encoded by 1182671.3.4332_7.peg. MetaNetX MNXR30610.
- ATP + L-glutamate -> ADP + L-Glutamate 5-phosphate in the cytosol. glutamate 5-kinase (EC 2.7.2.11), encoded by 1182671.3.131.peg. MetaNetX MNXR32778.
- L-Glutamate 5-phosphate + H+ + NADPH <-> L-Glutamate 5-semialdehyde + NADP+ + phosphate in the cytosol. Glutamate-5-semialdehyde dehydrogenase, reversible (EC 1.2.1.41), encoded by 1182671.3.132.peg. MetaNetX MNXR2454.
- N(2)-acetyl-L-ornithine + L-glutamate <-> N-acetyl-L-glutamate(2-) + Ornithine in the cytosol. ornithine transacetylase (EC 2.3.1.35), encoded by 1182671.3.4331_17.peg. MetaNetX MNXR32051.
- N-acetyl-L-glutamate(2-) + ATP -> N-acetyl-L-gamma-glutamyl phosphate(3-) + ADP in the cytosol. acetylglutamate kinase (EC 2.7.2.8), encoded by (WP_001295507.1 or A1U1_RS03960) or (WP_001295507.1 or A1U1_RS03960). MetaNetX MNXR382.
- 4-Aminobutanoate + L-arginine <-> 4-Guanidinobutanoate + Ornithine in the cytosol. L-Arginine:glycine amidinotransferase, encoded by A1U1_RS04020 or A1U1_RS20750 or A1U1_RS01880 or A1U1_RS11900.
- 4-Guanidinobutanoate + H2O <-> 4-Aminobutanoate + Urea in the cytosol. 4-Guanidinobutanoate amidinohydrolase, encoded by A1U1_RS23200 or A1U1_RS00435 or WP_001295686.1.
- S-Adenosyl-L-methionine + H+ -> S-Adenosylmethioninamine + CO2 in the cytosol. Adenosylmethionine Decarboxylase (EC 4.1.1.50), encoded by A1U1_RS01350. Rhea 15984; KEGG R00178; MetaNetX MNXR95455.
- Allophanate + H2O + 3 H+ -> 2 CO2 + 2 Ammonium in the cytosol. allophanate hydrolase (EC 3.5.1.54), encoded by A1U1_RS21610 and A1U1_RS21605. MetaNetX MNXR81667.
- 4-Guanidinobutanamide + H2O -> 4-Guanidinobutanoate + Ammonium in the cytosol. amidase (EC 3.5.1.4), encoded by A1U1_RS23620. MetaNetX MNXR81677.
- H2O + 2-Phenylacetamide -> Ammonium + phenylacetate in the cytosol. amidase (EC 3.5.1.4), encoded by A1U1_RS23620. MetaNetX MNXR81678.
- Acetamide + H2O -> Acetate + Ammonium in the cytosol. amidase (EC 3.5.1.4), encoded by A1U1_RS23620. MetaNetX MNXR81680.
- Acrylamide + H2O -> acrylate + Ammonium in the cytosol. amidase (EC 3.5.1.4), encoded by A1U1_RS23620. MetaNetX MNXR81681.
- L-arginine + H+ -> agmatinium(2+) + CO2 in the cytosol. arginine decarboxylase (EC 4.1.1.19), encoded by A1U1_RS03220 or A1U1_RS09365 or (WP_001300904.1 or WP_000978649.1). MetaNetX MNXR778.
- agmatinium(2+) + H2O -> Putrescine + Urea in the cytosol. agmatinase (EC 3.5.3.11), encoded by A1U1_RS09370 or WP_000105566.1. MetaNetX MNXR558.
- Putrescine + Spermidine <-> trimethylenediaminium + Homospermidine in the cytosol. Spermidine:putrescine 4-aminobutyltransferase, encoded by A1U1_RS04055 or WP_001548907.1.
- 2 Putrescine <-> Homospermidine + Ammonium in the cytosol. Putrescine:putrescine 4-aminobutyltransferase (ammonia-forming), encoded by A1U1_RS04055 or WP_001548907.1.
- 2-Oxoglutarate + Putrescine -> 4-Aminobutanal + L-glutamate in the cytosol. Putrescine Transaminase (EC 2.6.1.29), encoded by WP_001301395.1 or A1U1_RS08640. MetaNetX MNXR32288.
- L-arginine <-> D-arginine in the cytosol. Arginine racemase, encoded by A1U1_RS04715 or A1U1_RS12435.
- L-arginine + Succinyl-CoA -> CoA + H+ + N2-Succinyl-L-arginine in the cytosol. Arginine succinyltransferase (EC 2.3.1.109), encoded by A1U1_RS15915 or WP_000989418.1. MetaNetX MNXR879.
- 2 H2O + 2 H+ + N2-Succinyl-L-arginine -> CO2 + 2 Ammonium + N2-Succinyl-L-ornithine in the cytosol. Succinylarginine dihydrolase (EC 2.6.1.69), encoded by WP_001103671.1 or A1U1_RS15925. MetaNetX MNXR84149.
- 2-Oxoglutarate + N2-Succinyl-L-ornithine -> L-glutamate + N2-Succinyl-L-glutamate 5-semialdehyde in the cytosol. Succinylornithine transaminase (EC 2.6.1.81), encoded by A1U1_RS15910. MetaNetX MNXR32423.
- H2O + NAD+ + N2-Succinyl-L-glutamate 5-semialdehyde -> 2 H+ + NADH + N2-Succinyl-L-glutamate in the cytosol. Succinylglutamic semialdehyde dehydrogenase (EC 1.2.1.71), encoded by A1U1_RS15920. MetaNetX MNXR4831.
- H2O + N2-Succinyl-L-glutamate -> L-glutamate + Succinate in the cytosol. Succinylglutamate desuccinylase (EC 3.5.1.96), encoded by (WP_000368506.1 or A1U1_RS15930) or (A1U1_RS15930 or WP_000368506.1). MetaNetX MNXR32394.
- ATP + CO2 + Ammonium -> ADP + Carbamoyl phosphate + 2 H+ in the cytosol. Carbamate kinase, encoded by WP_000037998.1 or WP_000661619.1 or A1U1_RS22370 or WP_000855382.1 or A1U1_RS23265.
- N(2)-acetyl-L-ornithine + Carbamoyl phosphate -> N-Acetyl-L-citrulline + phosphate in the cytosol. N-acetylornithine carbamoyltransferase (EC 2.1.3.9), encoded by A1U1_RS11895 or A1U1_RS09380 or WP_001549664.1 or WP_000087280.1. MetaNetX MNXR8742.
- creatinine + H2O + H+ <-> N-Methylhydantoin + Ammonium in the cytosol. Creatinine iminohydrolase, encoded by A1U1_RS18315 or WP_001176295.1.
- 2-Oxoglutarate + erythro-4-hydroxy-L-glutamate(1-) -> 4-hydroxy-2-oxoglutarate(2-) + L-glutamate in the cytosol. L-Erythro-4-Hydroxyglutamate:2-Oxoglutarate Aminotransferase (EC 2.6.1.1), encoded by A1U1_RS20235 or WP_000462687.1. MetaNetX MNXR33771.
- 4-hydroxy-2-oxoglutarate(2-) <-> glyoxylate + Pyruvate in the cytosol. 2-dehydro-3-deoxy-phosphogluconate aldolase (EC 4.1.2.14), encoded by (A1U1_RS15420 and A1U1_RS15420) or A1U1_RS15420. MetaNetX MNXR1487.
- gamma-glutamyl-gamma-butyraldehyde + H2O + NADP+ <-> gamma-glutamyl-gamma aminobutyric acid + 2 H+ + NADPH in the cytosol. gamma-glutamyl-gamma aminobutyric acid dehydrogenase (EC 1.2.1.-), encoded by A1U1_RS18205 or (WP_000799956.1 or WP_001289165.1 or A1U1_RS06900). MetaNetX MNXR2598.
- gamma-glutamyl-gamma-butyraldehyde + H2O + NAD+ <-> gamma-glutamyl-gamma aminobutyric acid + 2 H+ + NADH in the cytosol. Gamma-glutamyl-gamma aminobutyric acid dehydrogenase, NAD (EC 1.2.1.-), encoded by A1U1_RS18205 or (WP_000799956.1 or A1U1_RS06900 or WP_001289165.1). MetaNetX MNXR85589.
- 5-Methylthioadenosine + H2O -> 5-Methylthio-D-ribose + Adenine in the cytosol. methylthioadenosine nucleosidase (EC 3.2.2.16), encoded by A1U1_RS01160 and A1U1_RS01160. MetaNetX MNXR3638.
- NADP+ + L-proline <-> 1-Pyrroline-5-carboxylate + 2 H+ + NADPH in the cytosol. L-ProlineNADP+ 5-oxidoreductase (EC 1.5.1.2), encoded by A1U1_RS22995 or WP_001295331.1. MetaNetX MNXR7299.
- NAD+ + L-proline -> 1-Pyrroline-5-carboxylate + 2 H+ + NADH in the cytosol. L-ProlineNAD+ 5-Oxidoreductase (EC 1.5.1.2, 1.5.99.8), encoded by WP_001295331.1 or A1U1_RS22995. Rhea 14108; KEGG R01248; MetaNetX MNXR102303.
- FAD + L-proline -> 1-Pyrroline-5-carboxylate + FADH2 + H+ in the cytosol. Proline Dehydrogenase (EC 1.5.-.-, 1.5.99.8), encoded by A1U1_RS19735. KEGG R10507; MetaNetX MNXR103187.
- trans-4-hydroxy-L-proline + FAD <-> L-1-Pyrroline-3-hydroxy-5-carboxylate + FADH2 + H+ in the cytosol. Proline dehydrogenase (trans-4-Hydroxy-L-proline) (EC 1.5.99.8), encoded by A1U1_RS19735. MetaNetX MNXR85051.
- Glutathionylspermidine + H2O -> Reduced glutathione + Spermidine in the cytosol. Glutathionylspermidine amidase (EC 3.5.1.78), encoded by A1U1_RS09050. MetaNetX MNXR2822.
- ATP + Reduced glutathione + Spermidine -> ADP + Glutathionylspermidine + H+ + phosphate in the cytosol. Glutathionylspermidine synthetase (EC 6.3.1.8), encoded by A1U1_RS09050. MetaNetX MNXR2823.
- Acetyl-CoA + Spermidine -> N(1)-acetylspermidinium(2+) + CoA + H+ in the cytosol. Spermidine acetyltransferase (EC 2.3.1.57), encoded by WP_001138581.1 or A1U1_RS16740. MetaNetX MNXR104491.
- Acetyl-CoA + Spermidine -> CoA + H+ + N(8)-acetylspermidinium(2+) in the cytosol. Spermidine acetyltransferase (N8) (EC 2.3.1.57, 2.6.1.29), encoded by WP_001138581.1 or A1U1_RS16740. MetaNetX MNXR104492.